One subsystem of 43771.9 (emmamglass/PATHGENN), a genome-scale metabolic model of Corynebacterium urealyticum: 4 reactions and 6 genes.
The model file names no subsystems; reactions are grouped by the subsystem or pathway that their identifiers have in BiGG, VMH, KEGG or MetaCyc, so a group may be only a fragment of its pathway.
Identifiers like cur:cu1384 are KEGG genes, often of other species, which seem to stand in for this genome's matching genes.

1. Cytosol Aminopeptidase, EC 3.4.11.1, 3.4.11.2, 3.4.11.23
   R-S-Cysteinylglycine + H2O ⇌ R-S-Alanine + Glycine  (cytosol)
   Genes: cur:cu1384 or cur:cu0667 or cur:cu1245

2. L-cysteinylglycine dipeptidase, EC 3.4.11.1, 3.4.11.2, 3.4.11.23
   Cys-Gly + H2O ⇌ Glycine + L-Cysteine  (cytosol)
   Genes: cur:cu1384 or cur:cu0667 or cur:cu1245

3. Gamma-Glutamylcysteine Synthetase, EC 6.3.2.2
   L-Cysteine + ATP + L-Glutamate → gamma-Glutamylcysteine + ADP + Phosphate + H+  (cytosol)
   Genes: rav:AAT18_12605 or cur:cu1720

4. Isocitrate Dehydrogenase (Nadp+), EC 1.1.1.42
   NADP + Isocitrate → NADPH + CO2 + 2-Oxoglutarate  (cytosol)
   Genes: cur:cu0425

Genes: rav:AAT18_12605, cur:cu1720, cur:cu1384, cur:cu0667, cur:cu1245, cur:cu0425

Subsystem: Glutathione metabolism